Membrane Metabolism in Clostridium beijerinckii NCIMB 14988
Subsystem of EMBL GEMs Clostridium beijerinckii NCIMB 14988, a genome-scale metabolic model of Clostridium beijerinckii NCIMB 14988. It holds 3 reactions and 2 genes.
The model file names no subsystems; reactions are grouped by the subsystem or pathway that their identifiers have in BiGG, VMH, KEGG or MetaCyc, so a group may be only a fragment of its pathway.

1. FACOALPREPH
   ATP + Coenzyme A + Phthiocerol precursor -> AMP + Diphosphate + Phthiocerol precursor bound coenzyme A  (cytosol)
   Genes: WP_041898584.1

2. PREPTTA
   Acyl carrier protein + Phthiocerol precursor bound coenzyme A <-> Coenzyme A + Phthiocerol precursor bound ACP  (cytosol)

3. PREPHACPH
   H2O + Phthiocerol precursor bound ACP -> Acyl carrier protein + H+ + Phthiocerol precursor  (cytosol)
   Genes: WP_041898591.1